Pathway: Nicotinate and nicotinamide metabolism - Staphylococcus aureus subsp. aureus Z172 (MRSA/VISA)
KEGG pathway sauz00760
Organism: Staphylococcus aureus subsp. aureus Z172 (MRSA/VISA) (Prokaryotes > Bacteria > Bacilli > Staphylococcus)
The steps and any description are KEGG's general ones. This genome's genes are matched to them by orthology.
Class: Metabolism > Metabolism of cofactors and vitamins

Reactions:
- Nicotinate D-ribonucleotide <=> Deamino-NAD+. ATP + Nicotinate D-ribonucleotide <=> Diphosphate + Deamino-NAD+ (R03005, EC 2.7.7.18). Catalysed by nicotinate-nucleotide adenylyltransferase: SAZ172_1606.
- Deamino-NAD+ => NAD+. ATP + Deamino-NAD+ + Ammonia <=> AMP + Diphosphate + NAD+ (R00189, EC 6.3.1.5). Catalysed by NAD+ synthase: SAZ172_1925.
- Nicotinate D-ribonucleotide <=> Nicotinate. Nicotinate D-ribonucleotide + Diphosphate + ADP + Orthophosphate <=> Nicotinate + 5-Phospho-alpha-D-ribose 1-diphosphate + ATP + H2O + H+ (R01724, EC 6.3.4.21). Catalysed by nicotinate phosphoribosyltransferase: SAZ172_1926.
- Nicotinate D-ribonucleoside <=> Nicotinate. Nicotinate D-ribonucleoside + Orthophosphate <=> Nicotinate + alpha-D-Ribose 1-phosphate + H+ (R02295, EC 2.4.2.1). Catalysed by purine-nucleoside phosphorylase: deoD1 (SAZ172_0146), deoD2 (SAZ172_2242).
- Nicotinamide D-ribonucleotide <=> NAD+. ATP + Nicotinamide D-ribonucleotide <=> Diphosphate + NAD+ (R00137, EC 2.7.7.18). Catalysed by nicotinate-nucleotide adenylyltransferase: SAZ172_1606.
- NAD+ => NADP+. ATP + NAD+ <=> ADP + NADP+ (R00104, EC 2.7.1.23). Catalysed by NAD+ kinase: ppnK (SAZ172_0948).
- NAD+ => Nicotinamide. NAD+ + Histone N6-acetyl-L-lysine + H2O <=> Nicotinamide + Histone-L-lysine + O-Acetyl-ADP-ribose + H+ (R10633, EC 2.3.1.286). Catalysed by NAD-dependent protein deacetylase/lipoamidase: SAZ172_2301.
- NAD+ => Nicotinamide. NAD+ + Protein N6-acetyl-L-lysine + H2O <=> Nicotinamide + Protein lysine + O-Acetyl-ADP-ribose + H+ (R10634, EC 2.3.1.286). Catalysed by NAD-dependent protein deacetylase/lipoamidase: SAZ172_2301.
- Nicotinamide-beta-riboside <=> Nicotinamide. Nicotinamide-beta-riboside + Orthophosphate <=> Nicotinamide + alpha-D-Ribose 1-phosphate (R02294, EC 2.4.2.1). Catalysed by purine-nucleoside phosphorylase: deoD1, deoD2.
